# Valine, leucine and isoleucine biosynthesis - Mannheimia haemolytica D153
KEGG pathway mhae00290
Organism: Mannheimia haemolytica D153 (Prokaryotes > Bacteria > other Gammaproteobacteria > Mannheimia)
Projected from a reference pathway through KEGG orthologs, so not all of it need apply to this organism.
Class: Metabolism > Amino acid metabolism

## Valine/isoleucine biosynthesis, pyruvate => valine / 2-oxobutanoate => isoleucine (module M00019, complete in this genome)
1. Pyruvate => (S)-2-Acetolactate. (S)-2-Acetolactate + CO2 <=> 2 Pyruvate (R00226, EC 2.2.1.6). Catalysed by acetolactate synthase I/II/III large subunit: F382_01285, F382_10670; acetolactate synthase I/III small subunit: ilvH (F382_01280); acetolactate synthase II small subunit: F382_10665.
2. (S)-2-Acetolactate <=> 3-Hydroxy-3-methyl-2-oxobutanoic acid (R05071, EC 1.1.1.86). Catalysed by ketol-acid reductoisomerase: F382_09795.
3. 3-Hydroxy-3-methyl-2-oxobutanoic acid <=> (R)-2,3-Dihydroxy-3-methylbutanoate. (R)-2,3-Dihydroxy-3-methylbutanoate + NADP+ <=> 3-Hydroxy-3-methyl-2-oxobutanoic acid + NADPH + H+ (R04440, EC 1.1.1.86). Catalysed by ketol-acid reductoisomerase: F382_09795.
* Alternative to steps 2-3: (S)-2-Acetolactate => (R)-2,3-Dihydroxy-3-methylbutanoate. (R)-2,3-Dihydroxy-3-methylbutanoate + NADP+ <=> (S)-2-Acetolactate + NADPH + H+ (R04439, EC 1.1.1.86). Catalysed by ketol-acid reductoisomerase: F382_09795.
4. (R)-2,3-Dihydroxy-3-methylbutanoate => 3-Methyl-2-oxobutanoic acid. (R)-2,3-Dihydroxy-3-methylbutanoate <=> 3-Methyl-2-oxobutanoic acid + H2O (R04441, EC 4.2.1.9). Catalysed by dihydroxy-acid dehydratase: F382_11865.
5. 3-Methyl-2-oxobutanoic acid => L-Valine. L-Valine + 2-Oxoglutarate <=> 3-Methyl-2-oxobutanoic acid + L-Glutamate (R01214, EC 2.6.1.42). Catalysed by branched-chain amino acid aminotransferase: F382_04430.
6. New starting compound: 2-Oxobutanoate => (S)-2-Aceto-2-hydroxybutanoate. Pyruvate + 2-Oxobutanoate <=> (S)-2-Aceto-2-hydroxybutanoate + CO2 (R08648, EC 2.2.1.6). Catalysed by acetolactate synthase I/II/III large subunit: F382_01285, F382_10670; acetolactate synthase I/III small subunit: ilvH; acetolactate synthase II small subunit: F382_10665.
7. (S)-2-Aceto-2-hydroxybutanoate <=> (R)-3-Hydroxy-3-methyl-2-oxopentanoate (R05069, EC 1.1.1.86). Catalysed by ketol-acid reductoisomerase: F382_09795.
8. (R)-3-Hydroxy-3-methyl-2-oxopentanoate <=> (R)-2,3-Dihydroxy-3-methylpentanoate. (R)-2,3-Dihydroxy-3-methylpentanoate + NADP+ <=> (R)-3-Hydroxy-3-methyl-2-oxopentanoate + NADPH + H+ (R05068, EC 1.1.1.86). Catalysed by ketol-acid reductoisomerase: F382_09795.
9. (R)-2,3-Dihydroxy-3-methylpentanoate => (S)-3-Methyl-2-oxopentanoic acid. (R)-2,3-Dihydroxy-3-methylpentanoate <=> (S)-3-Methyl-2-oxopentanoic acid + H2O (R05070, EC 4.2.1.9). Catalysed by dihydroxy-acid dehydratase: F382_11865.
10. (S)-3-Methyl-2-oxopentanoic acid => L-Isoleucine. L-Isoleucine + 2-Oxoglutarate <=> (S)-3-Methyl-2-oxopentanoic acid + L-Glutamate (R02199, EC 2.6.1.42). Catalysed by branched-chain amino acid aminotransferase: F382_04430.

## Leucine biosynthesis, 2-oxoisovalerate => 2-oxoisocaproate (module M00432, complete in this genome)
1. 3-Methyl-2-oxobutanoic acid + Acetyl-CoA => alpha-Isopropylmalate. alpha-Isopropylmalate + CoA <=> Acetyl-CoA + 3-Methyl-2-oxobutanoic acid + H2O (R01213, EC 2.3.3.13). Catalysed by 2-isopropylmalate synthase: F382_12275.
2. alpha-Isopropylmalate <=> (2R,3S)-3-Isopropylmalate. alpha-Isopropylmalate <=> 2-Isopropylmaleate + H2O (R03968, EC 4.2.1.33). Catalysed by 3-isopropylmalate/(R)-2-methylmalate dehydratase large subunit: F382_10490; 3-isopropylmalate/(R)-2-methylmalate dehydratase small subunit: leuD (F382_10485). Then: (2R,3S)-3-Isopropylmalate <=> 2-Isopropylmaleate + H2O (R04001, EC 4.2.1.33). Catalysed by 3-isopropylmalate/(R)-2-methylmalate dehydratase large subunit: F382_10490; 3-isopropylmalate/(R)-2-methylmalate dehydratase small subunit: leuD.
3. (2R,3S)-3-Isopropylmalate => 4-Methyl-2-oxopentanoate. (2R,3S)-3-Isopropylmalate + NAD+ <=> (2S)-2-Isopropyl-3-oxosuccinate + NADH + H+ (R04426, EC 1.1.1.85). Catalysed by 3-isopropylmalate dehydrogenase: F382_02255. Then: 4-Methyl-2-oxopentanoate + CO2 <=> (2S)-2-Isopropyl-3-oxosuccinate (R01652). Non-enzymatic.

## Isoleucine biosynthesis, pyruvate => 2-oxobutanoate (module M00535, partly present)
1. Pyruvate => (R)-2-Methylmalate. Reaction R07399. No gene is listed for this step.
2. (R)-2-Methylmalate => 2-Methylmaleate. (R)-2-Methylmalate <=> 2-Methylmaleate + H2O (R03896, EC 4.2.1.35). Catalysed by 3-isopropylmalate/(R)-2-methylmalate dehydratase large subunit: F382_10490; 3-isopropylmalate/(R)-2-methylmalate dehydratase small subunit: leuD.
3. 2-Methylmaleate => D-erythro-3-Methylmalate. 2-Methylmaleate + H2O <=> D-erythro-3-Methylmalate (R03898, EC 4.2.1.35). Catalysed by 3-isopropylmalate/(R)-2-methylmalate dehydratase large subunit: F382_10490; 3-isopropylmalate/(R)-2-methylmalate dehydratase small subunit: leuD.
4. D-erythro-3-Methylmalate => 2-Oxobutanoate. 2-Oxobutanoate + CO2 + NADH + H+ <=> D-erythro-3-Methylmalate + NAD+ (R00994, EC 1.1.1.85). Catalysed by 3-isopropylmalate dehydrogenase: F382_02255.

## Further reactions
* L-Threonine => 2-Oxobutanoate. L-Threonine <=> 2-Oxobutanoate + Ammonia (R00996, EC 4.3.1.19). Catalysed by threonine dehydratase: F382_10105.
* 3-Methyl-2-oxobutanoic acid <=> L-Valine. L-Valine + Pyruvate <=> 3-Methyl-2-oxobutanoic acid + L-Alanine (R01215, EC 2.6.1.66). Catalysed by alanine-synthesizing transaminase: F382_04115.
* L-Leucine <=> 4-Methyl-2-oxopentanoate. L-Leucine + 2-Oxoglutarate <=> 4-Methyl-2-oxopentanoate + L-Glutamate (R01090, EC 2.6.1.42). Catalysed by branched-chain amino acid aminotransferase: F382_04430.

## Modules complete in this genome
* Valine/isoleucine biosynthesis, pyruvate => valine / 2-oxobutanoate => isoleucine (M00019)
* Isoleucine biosynthesis, threonine => 2-oxobutanoate => isoleucine (M00570)
* Leucine biosynthesis, 2-oxoisovalerate => 2-oxoisocaproate (M00432)
